Nucleotides and nucleic acids in an organism or community that the file does not name
Subsystem of SRR9220133.asm1 (Gibbons-Lab/2021_microbiome_course_data), a genome-scale metabolic model of an organism or community that the file does not name. It holds 5 reactions and 5 genes.
The model file names no subsystems; reactions are grouped by the subsystem or pathway that their identifiers have in BiGG, VMH, KEGG or MetaCyc, so a group may be only a fragment of its pathway.

- Guanosine 3 phosphate + H2O <-> Guanosine + Phosphate in the cytosol. 3  nucleotidase  guanosine 3  phosphate (EC 3.1.3.6), encoded by k141_78_77. Rhea 27862, 27863; KEGG R02148; MetaNetX MNXR94936.
- ATP + Deoxycytidine -> ADP + DCMP + H+ in the cytosol. Deoxycytidine kinase (EC 2.7.1.145, 2.7.1.213, 2.7.1.74), encoded by k141_115_8. Rhea 46040, 46041; KEGG R01666; MetaNetX MNXR95433.
- ATP + N2-Formyl-N1-(5-phospho-D-ribosyl)glycinamide + L-Glutamine + H2O -> ADP + 2-(Formamido)-N1-(5-phospho-D-ribosyl)acetamidine + L-Glutamate + 2 H+ + Phosphate in the cytosol. Phosphoribosylformylglycinamidine synthase (EC 6.3.5.3), encoded by k141_125_16. Rhea 17129, 17130; MetaNetX MNXR138721.
- ATP + 2-(Formamido)-N1-(5-phospho-D-ribosyl)acetamidine -> ADP + 5-amino-1-(5-phospho-D-ribosyl)imidazole + H+ + Phosphate in the cytosol. Phosphoribosylaminoimidazole synthetase (EC 6.3.3.1), encoded by k141_82_218. Rhea 23032, 23033; MetaNetX MNXR138720.
- 2 H2O + O2 + Urate -> Allantoin + CO2 + Hydrogen peroxide in the cytosol. Uricase (EC 1.7.3.3), encoded by k141_31_62. Rhea 30651, 30652; MetaNetX MNXR105159.